model_Tgondii (BioSystemsUM/merlinv4_paper): Arginine biosynthesis
Organism: Toxoplasma gondii ME49
7 reactions and 12 genes.

- 2 L-Arginine + 4 Oxygen + 3 H+ + 3 NADPH <-> 4 H2O + 2 Nitric oxide + 3 NADP+ + 2 L-Citrulline in the inside. 2 L-Arginine + 4 Oxygen + 3 NADPH + 3 H+ <=> 2 Nitric oxide + 2 L-Citrulline + 3 NADP+ + 4 H2O (EC 1.14.13.39), encoded by TGME49_259920. KEGG R00557.
- L-Glutamate + H2O + NAD+ <-> H+ + Ammonia + NADH + 2-Oxoglutarate in the inside. L-Glutamate + NAD+ + H2O <=> 2-Oxoglutarate + Ammonia + NADH + H+ (EC 1.4.1.2, 1.4.1.3, 1.4.1.14), encoded by TGME49_249390. KEGG R00243.
- L-Glutamate + H2O + NADP+ <-> H+ + Ammonia + NADPH + 2-Oxoglutarate in the inside. L-Glutamate + NADP+ + H2O <=> 2-Oxoglutarate + Ammonia + NADPH + H+ (EC 1.4.1.4, 1.4.1.3, 1.4.1.13), encoded by TGME49_293180. KEGG R00248.
- L-Aspartate + 2-Oxoglutarate <-> L-Glutamate + Oxaloacetate in the inside. L-Aspartate + 2-Oxoglutarate <=> Oxaloacetate + L-Glutamate (EC 2.6.1.1), encoded by TGME49_314295 or TGME49_248600. KEGG R00355.
- H2O + L-Glutamine <-> L-Glutamate + Ammonia in the inside. L-Glutamine + H2O <=> L-Glutamate + Ammonia (EC 4.3.3.6, 6.3.5.13, 1.4.1.14, 1.4.1.13, 3.5.1.2, 4.3.2.10, 6.3.4.2, 1.4.7.1, 3.5.1.38, 6.3.5.2, 6.3.5.5, 6.3.5.4), encoded by TGME49_230450 or TGME49_237140 or TGME49_281490 or TGME49_299210 or TGME49_253430 or TGME49_281490. KEGG R00256.
- L-Alanine + 2-Oxoglutarate <-> L-Glutamate + Pyruvate in the inside. L-Alanine + 2-Oxoglutarate <=> Pyruvate + L-Glutamate (EC 2.6.1.2), encoded by TGME49_264030. KEGG R00258.
- L-Glutamate + Ammonia + ATP <-> ADP + Orthophosphate + L-Glutamine in the inside. ATP + L-Glutamate + Ammonia <=> ADP + Orthophosphate + L-Glutamine (EC 6.3.1.2), encoded by TGME49_273490. KEGG R00253.